O-Antigen nucleotide sugar biosynthesis - Halomonas sp. XH26
KEGG pathway haxh00541
Organism: Halomonas sp. XH26 (Prokaryotes > Bacteria > other Gammaproteobacteria > Halomonas)
Genes are placed on KEGG's reference pathway by orthology. The organism may not use every step.
Only part of this genome's gene assignments is listed here.
Class: Metabolism > Glycan biosynthesis and metabolism

[ADP-LDmanHep biosynthesis, sedoheptulose-7P => ADP-LDmanHep (module M00064, complete in this genome)]
Step 1: Sedoheptulose 7-phosphate => D-glycero-beta-D-manno-Heptose 7-phosphate. Reaction R05645.
Step 2: D-glycero-beta-D-manno-Heptose 7-phosphate => D-glycero-beta-D-manno-Heptose 1,7-bisphosphate. ATP + D-glycero-beta-D-manno-Heptose 7-phosphate <=> ADP + D-glycero-beta-D-manno-Heptose 1,7-bisphosphate (R05646, EC 2.7.1.167). Catalysed by D-beta-D-heptose 7-phosphate kinase / D-beta-D-heptose 1-phosphate adenosyltransferase: hldE (J4377_00085).
Step 3: D-glycero-beta-D-manno-Heptose 1,7-bisphosphate => D-glycero-beta-D-manno-Heptose 1-phosphate. D-glycero-beta-D-manno-Heptose 1,7-bisphosphate + H2O <=> D-glycero-beta-D-manno-Heptose 1-phosphate + Orthophosphate (R05647, EC 3.1.3.82). Catalysed by D-glycero-D-manno-heptose 1,7-bisphosphate phosphatase: gmhB (J4377_00025).
Step 4: D-glycero-beta-D-manno-Heptose 1-phosphate => ADP-D-glycero-beta-D-manno-heptose. ATP + D-glycero-beta-D-manno-Heptose 1-phosphate <=> Diphosphate + ADP-D-glycero-beta-D-manno-heptose (R05644, EC 2.7.7.70). Catalysed by D-beta-D-heptose 7-phosphate kinase / D-beta-D-heptose 1-phosphate adenosyltransferase: hldE.
Step 5: ADP-D-glycero-beta-D-manno-heptose <=> ADP-L-glycero-beta-D-manno-heptose (R05176, EC 5.1.3.20). Catalysed by ADP-L-glycero-D-manno-heptose 6-epimerase: rfaD (J4377_00045).

[CMP-KDO biosynthesis, ribulose-5P => CMP-KDO (module M00063, complete in this genome)]
Step 1: D-Ribulose 5-phosphate <=> D-Arabinose 5-phosphate. Reaction R01530.
Step 2: D-Arabinose 5-phosphate => 3-Deoxy-D-manno-octulosonate 8-phosphate. 3-Deoxy-D-manno-octulosonate 8-phosphate + Orthophosphate <=> Phosphoenolpyruvate + D-Arabinose 5-phosphate + H2O (R03254, EC 2.5.1.55). Catalysed by 2-dehydro-3-deoxyphosphooctonate aldolase (KDO 8-P synthase): kdsA (J4377_03650).
Step 3: 3-Deoxy-D-manno-octulosonate 8-phosphate => 3-Deoxy-D-manno-octulosonate. 3-Deoxy-D-manno-octulosonate 8-phosphate + H2O <=> 3-Deoxy-D-manno-octulosonate + Orthophosphate (R03350, EC 3.1.3.45). Catalysed by 3-deoxy-D-manno-octulosonate 8-phosphate phosphatase (KDO 8-P phosphatase): J4377_10940.
Step 4: 3-Deoxy-D-manno-octulosonate => CMP-3-deoxy-D-manno-octulosonate. CTP + 3-Deoxy-D-manno-octulosonate <=> Diphosphate + CMP-3-deoxy-D-manno-octulosonate (R03351, EC 2.7.7.38). Catalysed by 3-deoxy-manno-octulosonate cytidylyltransferase (CMP-KDO synthetase): kdsB (J4377_10655).

[dTDP-L-Rha biosynthesis, Glc-1P => dTDP-L-Rha (module M00793, complete in this genome)]
Step 1: D-Glucose 1-phosphate => dTDP-glucose. dTTP + D-Glucose 1-phosphate <=> Diphosphate + dTDP-glucose (R02328, EC 2.7.7.24). Catalysed by glucose-1-phosphate thymidylyltransferase: rfbA (J4377_11745).
Step 2: dTDP-glucose => dTDP-4-oxo-6-deoxy-D-glucose. dTDP-glucose <=> dTDP-4-oxo-6-deoxy-D-glucose + H2O (R06513, EC 4.2.1.46). Catalysed by dTDP-glucose 4,6-dehydratase: rfbB (J4377_11765).
Step 3: dTDP-4-oxo-6-deoxy-D-glucose <=> dTDP-4-dehydro-beta-L-rhamnose (R06514, EC 5.1.3.13). Catalysed by dTDP-4-dehydrorhamnose 3,5-epimerase: rfbC (J4377_11740).
Step 4: dTDP-4-dehydro-beta-L-rhamnose => dTDP-L-rhamnose. Reaction R02777.

[Further reactions]
* D-glycero-alpha-D-manno-Heptose 1,7-bisphosphate => D-glycero-alpha-D-manno-Heptose 1-phosphate. D-glycero-alpha-D-manno-Heptose 1,7-bisphosphate + H2O <=> D-glycero-alpha-D-manno-Heptose 1-phosphate + Orthophosphate (R09771, EC 3.1.3.83). Catalysed by D-glycero-D-manno-heptose 1,7-bisphosphate phosphatase: gmhB.
* N-Acetyl-alpha-D-glucosamine 1-phosphate => UDP-N-acetyl-alpha-D-glucosamine. UTP + N-Acetyl-alpha-D-glucosamine 1-phosphate <=> Diphosphate + UDP-N-acetyl-alpha-D-glucosamine (R00416, EC 2.7.7.23). Catalysed by bifunctional UDP-N-acetylglucosamine pyrophosphorylase / glucosamine-1-phosphate N-acetyltransferase: glmU (J4377_18575).

[Modules complete in this genome]
* CMP-KDO biosynthesis, ribulose-5P => CMP-KDO (M00063)
* ADP-LDmanHep biosynthesis, sedoheptulose-7P => ADP-LDmanHep (M00064)
* dTDP-L-Rha biosynthesis, Glc-1P => dTDP-L-Rha (M00793)
